AGORA2 Escherichia coli p0305293 15: Vitamin B6 metabolism
Organism: Escherichia coli p0305293 15
13 reactions and 15 genes.

reaction | equation | compartment | EC | gene rule | PMID
E4PD: Erythrose 4-phosphate dehydrogenase | D-Erythrose 4-phosphate + Water + Nicotinamide adenine dinucleotide ⇌ 4-Phospho-D-erythronate + 2 proton + Nicotinamide adenine dinucleotide - reduced | cytosol | 1.2.1.72 | 1116102.3.1508.peg or 1116102.3.1912.peg | -
PERD: Erythronate 4-phosphate (4per) dehydrogenase | 4-Phospho-D-erythronate + Nicotinamide adenine dinucleotide ⇌ proton + Nicotinamide adenine dinucleotide - reduced + 2-Oxo-3-hydroxy-4-phosphobutanoate | cytosol | 1.1.1.290 | 1116102.3.1043_4.peg or 1116102.3.2467_3.peg or 1116102.3.3114_4.peg | -
OHPBAT: O-Phospho-4-hydroxy-L-threonine:2-oxoglutarate aminotransferase | L-glutamate + 2-Oxo-3-hydroxy-4-phosphobutanoate ⇌ 2-Oxoglutarate + O-Phospho-4-hydroxy-L-threonine | cytosol | 2.6.1.52 | 1116102.3.915.peg | -
4HTHRS: 4-Hydroxy-L-threonine synthase | Water + O-Phospho-4-hydroxy-L-threonine → 4-Hydroxy-L-threonine + hydrogenphosphate | cytosol | 4.2.3.1 | ECP030529315_RS24655 | -
PHTHRDH: NAD-dependent threonine 4-phosphate dehydrogenase | Nicotinamide adenine dinucleotide + O-Phospho-4-hydroxy-L-threonine ⇌ 2-Amino-3-oxo-4-phosphonooxybutyrate + proton + Nicotinamide adenine dinucleotide - reduced | cytosol | 1.1.1.262 | 1116102.3.47_6.peg | -
AMOPBHL: 4-hydroxythreonine-4-phosphate dehydrogenase | 2-Amino-3-oxo-4-phosphonooxybutyrate + proton → 3-Amino-2-oxopropyl phosphate + Carbon dioxide | cytosol | 1.1.1.262 | - | -
PDX5PSYN: pyridoxine 5-phosphate synthase | 3-Amino-2-oxopropyl phosphate + 1-deoxy-D-xylulose 5-phosphate → 2 Water + proton + Pyridoxine 5-phosphate + hydrogenphosphate | cytosol | 2.6.99.2 | 1116102.3.2739.peg | -
PDX5PO: Pyridoxine 5-Phosphate Oxidase | O2 + Pyridoxine 5-phosphate → Hydrogen peroxide + Pyridoxal 5-phosphate | cytosol | 1.4.3.5 | 1116102.3.1765.peg | -
PDX5PO2: pyridoxine 5-phosphate oxidase (anaerboic | Nicotinamide adenine dinucleotide + Pyridoxine 5-phosphate → proton + Nicotinamide adenine dinucleotide - reduced + Pyridoxal 5-phosphate | cytosol | 1.4.3.5 | - | -
PYDAMK: Pyridoxamine Kinase | ATP + Pyridoxamine → ADP + proton + Pyridoxamine 5-phosphate | cytosol | 2.7.1.35 | ECP030529315_RS13060 or ECP030529315_RS08805 | -
PYAM5POr: Pyridoxamine 5-Phosphate Oxidase | Water + O2 + Pyridoxamine 5-phosphate → Hydrogen peroxide + Ammonium + Pyridoxal 5-phosphate | cytosol | 1.4.3.5 | ECP030529315_RS08815 | -
PYDXK: Pyridoxal Kinase | ATP + Pyridoxal → ADP + proton + Pyridoxal 5-phosphate | cytosol | 2.7.1.35 | 1116102.3.1763_11.peg or 1116102.3.2592_11.peg | -
PYDXNK: Pyridoxine Kinase | ATP + Pyridoxine → ADP + proton + Pyridoxine 5-phosphate | cytosol | 2.7.1.35 | ECP030529315_RS13060 or ECP030529315_RS08805 | -